Phosphonate and phosphate metabolism in an organism or community that the file does not name
Subsystem of GCF_042847175.1 (pascalaldo/bigg_models_data), a genome-scale metabolic model of an organism or community that the file does not name. It holds 3 reactions and 4 genes.
The model file names no subsystems; reactions are grouped by the subsystem or pathway that their identifiers have in BiGG, VMH, KEGG or MetaCyc, so a group may be only a fragment of its pathway.

- Phosphonoacetaldehyde + H2O + H+ + NAD+ → NADH + Phosphonoacetate in the cytosol. PHHL2, encoded by CLOINNGCF_042847175_07650.
- H2O + Phosphonoacetate ⇌ Acetate + 3 H+ + Phosphate in the cytosol. PHHL, no gene assigned.
- H2O + NAD+ + Phosphonate ⇌ 3 H+ + NADH + Phosphate in the cytosol. PHNO, encoded by CLOINNGCF_042847175_17220 or CLOINNGCF_042847175_17230 or CLOINNGCF_042847175_17235.

Genes: CLOINNGCF_042847175_07650, CLOINNGCF_042847175_17220, CLOINNGCF_042847175_17230, CLOINNGCF_042847175_17235